Limonene and pinene degradation in Clostridium acetobutylicum EA 2018
Subsystem of Clostridium_acetobutylicum_EA_2018_SEED_model (marcelo-nd/bacarena_DF), a genome-scale metabolic model of Clostridium acetobutylicum EA 2018. It holds 3 reactions and 4 genes.
The model file names no subsystems; reactions are grouped by the subsystem or pathway that their identifiers have in BiGG, VMH, KEGG or MetaCyc, so a group may be only a fragment of its pathway.

1. trans-2-Methyl-5-isopropylhexa-2,5-dienal dehydrogenase, EC 1.2.1.-
   H2O + NAD + trans-2-Methyl-5-isopropylhexa-2,5-dienal <-> NADH + 2 H+ + trans-2-Methyl-5-isopropylhexa-2,5-dienoic acid  (cytosol_0)
   Genes: fig|863638.3.peg.2431 or fig|863638.3.peg.23 or fig|863638.3.peg.597

2. cis-2-Methyl-5-isopropylhexa-2,5-dienal dehydrogenase, EC 1.2.1.-
   H2O + NAD + cis-2-Methyl-5-isopropylhexa-2,5-dienal <-> NADH + 2 H+ + cis-2-Methyl-5-isopropylhexa-2,5-dienoic acid  (cytosol_0)
   Genes: fig|863638.3.peg.23 or fig|863638.3.peg.2431 or fig|863638.3.peg.597

3. rxn04238, EC 3.7.1.-
   H2O + 4-Isopropenyl-2-oxy-cyclohexanecarboxyl-CoA <-> H+ + 3-Isopropenylpimelyl-CoA  (cytosol_0)
   Genes: fig|863638.3.peg.1411